filtered-Reactions.tbl (DriesClose/Validation-PaRMMoSaHN): (R)- and (S)-3-hydroxybutanoate biosynthesis (engineered)
Organism: an organism or community that the file does not name
9 reactions and 2 genes.

1. (3R)-3-Hydroxyacyl-CoA:NADP+ oxidoreductase, EC 1.1.1.36
   NADP + (R)-3-Hydroxyacyl-CoA <=> H+ + NADPH + 3-Oxoacyl-CoA  (cytosol)
   Genes: BPNJPA_01110 or BPNJPA_11620

2. 3_Hydroxybutyryl_CoA_reductase, EC 1.1.1.36
   NAD + M_3_Hydroxybutyryl_CoA <=> 2 H+ + NADH + Acetoacetyl-CoA  (cytosol)
   Genes: BPNJPA_01110 or BPNJPA_11620

3. (R)-3-Hydroxybutanoyl-CoA:NADP+ oxidoreductase, EC 1.1.1.36
   H+ + NADPH + Acetoacetyl-CoA => NADP + (R)-3-Hydroxybutanoyl-CoA  (cytosol)
   Genes: BPNJPA_01110 or BPNJPA_11620

4. (S)-3-Hydroxybutanoyl-CoA:NADP+ oxidoreductase, EC 1.1.1.36
   2 H+ + NADPH + Acetoacetyl-CoA => NADP + 3-Hydroxybutanoyl-CoA  (cytosol)
   Genes: BPNJPA_01110 or BPNJPA_11620

5. (3R)-3-Hydroxyacyl-CoA:NADP+ oxidoreductase, EC 1.1.1.36
   H+ + NADPH + 3-Oxodecanoyl-CoA <=> NADP + (R)-Hydroxydecanoyl-CoA  (cytosol)
   Genes: BPNJPA_01110 or BPNJPA_11620

6. (R)-Hydroxyacyl-CoA:NADP oxidoreductase, EC 1.1.1.36
   H+ + NADPH + 3-Oxododecanoyl-CoA <=> NADP + (R)-3-Hydroxydodecanoyl-CoA  (cytosol)
   Genes: BPNJPA_01110 or BPNJPA_11620

7. (3R)-3-Hydroxyacyl-CoA:NADP+ oxidoreductase, EC 1.1.1.36
   H+ + NADPH + 3-Oxotetradecanoyl-CoA <=> NADP + (R)-3-hydroxytetradecanoyl-coa  (cytosol)
   Genes: BPNJPA_01110 or BPNJPA_11620

8. (3R)-3-Hydroxyacyl-CoA:NADP+ oxidoreductase, EC 1.1.1.36
   H+ + NADPH + 3-Oxohexanoyl-CoA <=> NADP + (R)-Hydroxyhexanoyl-CoA  (cytosol)
   Genes: BPNJPA_01110 or BPNJPA_11620

9. (3R)-3-Hydroxyacyl-CoA:NADP+ oxidoreductase, EC 1.1.1.36
   H+ + NADPH + 3-Oxooctanoyl-CoA <=> NADP + (R)-Hydroxyoctanoyl-CoA  (cytosol)
   Genes: BPNJPA_01110 or BPNJPA_11620